ATP-dependent chromatin remodeling - Agaricus bisporus var. bisporus H97
KEGG pathway abv03082
Organism: Agaricus bisporus var. bisporus H97 (Eukaryotes > Fungi > Basidiomycetes > Agaricomycetes)
Genes are placed on KEGG's reference pathway by orthology. The organism may not use every step.
Class: Genetic Information Processing > Chromosome

[Genes]
- AGABI2DRAFT_175561 (AGABI2DRAFT175561): SNF2 family DNA-dependent ATPase [K11654; EC 5.6.2.-]
- AGABI2DRAFT_122350 (AGABI2DRAFT122350): hypothetical protein [K02326; EC 2.7.7.7]
- AGABI2DRAFT_189306 (AGABI2DRAFT189306): hypothetical protein [K10752]
- AGABI2DRAFT_196645 (AGABI2DRAFT196645): hypothetical protein [K11643; EC 5.6.2.-]
- AGABI2DRAFT_212147 (AGABI2DRAFT212147): histone deacetylase complex catalytic component RPD3 [K06067; EC 3.5.1.98]
- AGABI2DRAFT_198321 (AGABI2DRAFT198321): hypothetical protein [K06067; EC 3.5.1.98]
- AGABI2DRAFT_121155 (AGABI2DRAFT121155): hypothetical protein [K11648]
- AGABI2DRAFT_225055 (AGABI2DRAFT225055): hypothetical protein [K11649]
- AGABI2DRAFT_195037 (AGABI2DRAFT195037): hypothetical protein [K11650]
- AGABI2DRAFT_122354 (AGABI2DRAFT122354): hypothetical protein [K11723]
- AGABI2DRAFT_197572 (AGABI2DRAFT197572): hypothetical protein [K11665; EC 5.6.2.-]
- AGABI2DRAFT_196149 (AGABI2DRAFT196149): hypothetical protein [K11667]
- AGABI2DRAFT_68834 (AGABI2DRAFT68834): hypothetical protein [K05610; EC 3.4.19.12]
- AGABI2DRAFT_212373 (AGABI2DRAFT212373): hypothetical protein [K05610; EC 3.4.19.12]
- AGABI2DRAFT_189395 (AGABI2DRAFT189395): hypothetical protein [K04499; EC 5.6.2.4]
- AGABI2DRAFT_189260 (AGABI2DRAFT189260): DNA helicase TBP-interacting protein [K11338; EC 5.6.2.3]
- AGABI2DRAFT_241541 (AGABI2DRAFT241541): actin-like protein [K11672]
- AGABI2DRAFT_222781 (AGABI2DRAFT222781): hypothetical protein [K11673]
- AGABI2DRAFT_182473 (AGABI2DRAFT182473): hypothetical protein [K11675]
- AGABI2DRAFT_61854 (AGABI2DRAFT61854): hypothetical protein [K11675]
- AGABI2DRAFT_191362 (AGABI2DRAFT191362): hypothetical protein [K11676]
- AGABI2DRAFT_118279 (AGABI2DRAFT118279): hypothetical protein [K11661; EC 5.6.2.-]
- AGABI2DRAFT_220292 (AGABI2DRAFT220292): hypothetical protein [K11324]
- AGABI2DRAFT_122603 (AGABI2DRAFT122603): hypothetical protein [K11341]
- AGABI2DRAFT_137793 (AGABI2DRAFT137793): histone 2A [K11251]
- AGABI2DRAFT_194286 (AGABI2DRAFT194286): hypothetical protein [K11251]
- AGABI2DRAFT_195036 (AGABI2DRAFT195036): histone 2A [K11251]
- AGABI2DRAFT_72217 (AGABI2DRAFT72217): hypothetical protein [K11662]
- AGABI2DRAFT_66100 (AGABI2DRAFT66100): hypothetical protein [K11663]
- AGABI2DRAFT_184795 (AGABI2DRAFT184795): hypothetical protein [K08874]
- AGABI2DRAFT_196009 (AGABI2DRAFT196009): hypothetical protein [K11339]
- AGABI2DRAFT_186643 (AGABI2DRAFT186643): hypothetical protein [K11343]
- AGABI2DRAFT_192053 (AGABI2DRAFT192053): hypothetical protein [K11321]
- AGABI2DRAFT_189301 (AGABI2DRAFT189301): hypothetical protein [K11319]
- AGABI2DRAFT_195675 (AGABI2DRAFT195675): hypothetical protein [K11322]
- AGABI2DRAFT_185135 (AGABI2DRAFT185135): histone acetyltransferase MYST superfamily [K11304; EC 2.3.1.48]
